One subsystem of model_modified (SysBioChalmers/EnzymeConstrained_humanModels), a genome-scale metabolic model of Homo sapiens: 67 reactions and 6 genes.

1. Carboxylic Acid:Coa Ligase (AMP-Forming), EC 6.2.1.2
   AMP + butyryl-CoA + PPi <=> ATP + butyrate + CoA  (cytosol)
   Genes: ACSM3

2. Butyrate Coenzyme A Ligase, EC 6.2.1.2
   AMP + pentanoyl-CoA + PPi <=> ATP + CoA + valeric acid  (cytosol)
   Genes: ACSM3

3. Butyrate Coenzyme A Ligase, EC 6.2.1.2
   AMP + hexanoyl-CoA + PPi <=> ATP + CoA + hexanoic acid  (cytosol)
   Genes: ACSM3

4. Butyrate Coenzyme A Ligase, EC 6.2.1.2
   AMP + heptanoyl-CoA + PPi <=> ATP + CoA + heptylic acid  (cytosol)
   Genes: ACSM3

5. HMR_0174, EC 6.2.1.2
   AMP + octanoyl-CoA + PPi <=> ATP + CoA + octanoic acid  (cytosol)
   Genes: ACSM3

6. Butyrate Coenzyme A Ligase, EC 6.2.1.2
   AMP + nonanoyl-CoA + PPi <=> ATP + CoA + nonanoic acid  (cytosol)
   Genes: ACSM3

7. Butyrate Coenzyme A Ligase, EC 6.2.1.2
   AMP + decanoyl-CoA + PPi <=> ATP + CoA + decanoic acid  (cytosol)
   Genes: ACSM3

8. Butyrate Coenzyme A Ligase, EC 6.2.1.2
   AMP + PPi + undecanoyl-CoA <=> ATP + CoA + undecylic acid  (cytosol)
   Genes: ACSM3

9. Long-Chain-Fatty-Acid Coenzyme A Ligase, EC 6.2.1.3
   AMP + lauroyl-CoA + PPi <=> ATP + CoA + lauric acid  (cytosol)
   Genes: ACSL4 or ACSL3 or ACSL1 or ACSL5

10. Long-Chain-Fatty-Acid Coenzyme A Ligase, EC 6.2.1.3
   AMP + PPi + tridecanoyl-CoA <=> ATP + CoA + tridecylic acid  (cytosol)
   Genes: ACSL4 or ACSL3 or ACSL1 or ACSL5

11. HMR_0196, EC 6.2.1.3
   AMP + myristoyl-CoA + PPi <=> ATP + CoA + myristic acid  (cytosol)
   Genes: ACSL4 or ACSL3 or ACSL1 or ACSL5

12. Long-Chain-Fatty-Acid Coenzyme A Ligase, EC 6.2.1.3
   (9E)-tetradecenoic acid + ATP + CoA <=> (9E)-tetradecenoyl-CoA + AMP + PPi  (cytosol)
   Genes: ACSL4 or ACSL3 or ACSL1 or ACSL5

13. Long-Chain-Fatty-Acid Coenzyme A Ligase, EC 6.2.1.3
   (7Z)-tetradecenoic acid + ATP + CoA <=> (7Z)-tetradecenoyl-CoA + AMP + PPi  (cytosol)
   Genes: ACSL4 or ACSL3 or ACSL1 or ACSL5

14. Long-Chain-Fatty-Acid Coenzyme A Ligase, EC 6.2.1.3
   5-tetradecenoyl-CoA + AMP + PPi <=> ATP + CoA + physeteric acid  (cytosol)
   Genes: ACSL4 or ACSL3 or ACSL1 or ACSL5

15. HMR_0213, EC 6.2.1.3
   AMP + pentadecanoyl-CoA + PPi <=> ATP + CoA + pentadecylic acid  (cytosol)
   Genes: ACSL4 or ACSL3 or ACSL1 or ACSL5

16. HMR_0217, EC 6.2.1.3
   AMP + palmitoyl-CoA + PPi <=> ATP + CoA + palmitate  (cytosol)
   Genes: ACSL4 or ACSL3 or ACSL1 or ACSL5
   Evidence: PMID 8584017, 10548543, 17379924, 17681178

17. HMR_0226, EC 6.2.1.3
   AMP + palmitoleoyl-CoA + PPi <=> ATP + CoA + palmitolate  (cytosol)
   Genes: ACSL4 or ACSL3 or ACSL1 or ACSL5
   Evidence: PMID 8584017, 9784915, 10479480

18. Long-Chain-Fatty-Acid Coenzyme A Ligase, EC 6.2.1.3
   7-hexadecenoyl-CoA + AMP + PPi <=> 7-palmitoleic acid + ATP + CoA  (cytosol)
   Genes: ACSL4 or ACSL3 or ACSL1 or ACSL5

19. HMR_0237, EC 6.2.1.3
   AMP + heptadecanoyl-CoA + PPi <=> ATP + CoA + margaric acid  (cytosol)
   Genes: ACSL4 or ACSL3 or ACSL1 or ACSL5

20. Long-Chain-Fatty-Acid Coenzyme A Ligase, EC 6.2.1.3
   (10Z)-heptadecenoic acid + ATP + CoA <=> (10Z)-heptadecenoyl-CoA + AMP + PPi  (cytosol)
   Genes: ACSL4 or ACSL3 or ACSL1 or ACSL5

21. Long-Chain-Fatty-Acid Coenzyme A Ligase, EC 6.2.1.3
   9-heptadecenoyl-CoA + AMP + PPi <=> 9-heptadecylenic acid + ATP + CoA  (cytosol)
   Genes: ACSL4 or ACSL3 or ACSL1 or ACSL5

22. HMR_0249, EC 6.2.1.3
   AMP + PPi + stearoyl-CoA <=> ATP + CoA + stearate  (cytosol)
   Genes: ACSL4 or ACOT2 or ACSL3 or ACSL1 or ACSL5
   Evidence: PMID 8584017

23. Long-Chain-Fatty-Acid Coenzyme A Ligase, EC 6.2.1.3
   (13Z)-octadecenoic acid + ATP + CoA <=> (13Z)-octadecenoyl-CoA + AMP + PPi  (cytosol)
   Genes: ACSL4 or ACSL3 or ACSL1 or ACSL5

24. Long-Chain-Fatty-Acid Coenzyme A Ligase, EC 6.2.1.3
   (13Z)-octadecenoyl-CoA + AMP + PPi <=> (7Z)-octadecenoic acid + ATP + CoA  (cytosol)
   Genes: ACSL4 or ACSL3 or ACSL1 or ACSL5

25. HMR_0259, EC 6.2.1.3
   AMP + cis-vaccenoyl-CoA + PPi <=> ATP + cis-vaccenic acid + CoA  (cytosol)
   Genes: ACSL4 or ACSL3 or ACSL1 or ACSL5

26. HMR_0263, EC 6.2.1.3
   ATP + CoA + oleate => AMP + oleoyl-CoA + PPi  (cytosol)
   Genes: ACSL4 or ACSL3 or ACSL1 or ACSL5
   Evidence: PMID 8584017

27. Long-Chain-Fatty-Acid Coenzyme A Ligase, EC 6.2.1.3
   (9E)-octadecenoyl-CoA + AMP + PPi <=> ATP + CoA + elaidate  (cytosol)
   Genes: ACSL4 or ACSL3 or ACSL1 or ACSL5

28. HMR_0275, EC 6.2.1.3
   (6Z,9Z)-octadecadienoic acid + ATP + CoA <=> (6Z,9Z)-octadecadienoyl-CoA + AMP + PPi  (cytosol)
   Genes: ACSL4 or ACSL3 or ACSL1 or ACSL5

29. Long-Chain-Fatty-Acid Coenzyme A Ligase, EC 6.2.1.3
   AMP + nonadecanoyl-CoA + PPi <=> ATP + CoA + nonadecylic acid  (cytosol)
   Genes: ACSL4 or ACSL3 or ACSL1 or ACSL5

30. HMR_0283, EC 6.2.1.3
   AMP + eicosanoyl-CoA + PPi <=> ATP + CoA + eicosanoate  (cytosol)
   Genes: ACSL4 or ACSL3 or ACSL1 or ACSL5

31. Long-Chain-Fatty-Acid Coenzyme A Ligase, EC 6.2.1.3
   (13Z)-eicosenoic acid + ATP + CoA <=> (13Z)-eicosenoyl-CoA + AMP + PPi  (cytosol)
   Genes: ACSL4 or ACSL3 or ACSL1 or ACSL5

32. Long-Chain-Fatty-Acid Coenzyme A Ligase, EC 6.2.1.3
   (11Z)-eicosenoyl-CoA + AMP + PPi <=> ATP + cis-gondoic acid + CoA  (cytosol)
   Genes: ACSL4 or ACSL3 or ACSL1 or ACSL5

33. Long-Chain-Fatty-Acid Coenzyme A Ligase, EC 6.2.1.3
   9-eicosenoic acid + ATP + CoA <=> 9-eicosenoyl-CoA + AMP + PPi  (cytosol)
   Genes: ACSL4 or ACSL3 or ACSL1 or ACSL5

34. Long-Chain-Fatty-Acid Coenzyme A Ligase, EC 6.2.1.3
   (8Z,11Z)-eicosadienoyl-CoA + AMP + PPi <=> 8,11-eicosadienoic acid + ATP + CoA  (cytosol)
   Genes: ACSL4 or ACSL3 or ACSL1 or ACSL5

35. Long-Chain-Fatty-Acid Coenzyme A Ligase, EC 6.2.1.3
   (5Z,8Z,11Z)-eicosatrienoyl-CoA + AMP + H+ + PPi <=> ATP + CoA + mead acid  (cytosol)
   Genes: ACSL4 or ACSL3 or ACSL1 or ACSL5

36. Long-Chain-Fatty-Acid Coenzyme A Ligase, EC 6.2.1.3
   AMP + heneicosanoyl-CoA + PPi <=> ATP + CoA + henicosanoic acid  (cytosol)
   Genes: ACSL4 or ACSL3 or ACSL1 or ACSL5

37. HMR_0313, EC 6.2.1.3
   AMP + docosanoyl-CoA + PPi <=> ATP + behenic acid + CoA  (cytosol)
   Genes: ACSL4 or ACSL3 or ACSL1 or ACSL5

38. Long-Chain-Fatty-Acid Coenzyme A Ligase, EC 6.2.1.3
   (13Z)-docosenoyl-CoA + AMP + PPi <=> ATP + cis-erucic acid + CoA  (cytosol)
   Genes: ACSL4 or ACSL3 or ACSL1 or ACSL5

39. Long-Chain-Fatty-Acid Coenzyme A Ligase, EC 6.2.1.3
   (11Z)-docosenoyl-CoA + AMP + PPi <=> ATP + cis-cetoleic acid + CoA  (cytosol)
   Genes: ACSL4 or ACSL3 or ACSL1 or ACSL5

40. Long-Chain-Fatty-Acid Coenzyme A Ligase, EC 6.2.1.3
   AMP + PPi + tricosanoyl-CoA <=> ATP + CoA + tricosanoic acid  (cytosol)
   Genes: ACSL4 or ACSL3 or ACSL1 or ACSL5

41. HMR_0331, EC 6.2.1.3
   AMP + PPi + tetracosanoyl-CoA <=> ATP + CoA + lignocerate  (cytosol)
   Genes: ACSL4 or ACSL3 or ACSL1 or ACSL5

42. HMR_0337, EC 6.2.1.3
   (15Z)-tetracosenoyl-CoA + AMP + PPi <=> ATP + CoA + nervonic acid  (cytosol)
   Genes: ACSL4 or ACSL3 or ACSL1 or ACSL5

43. HMR_0341, EC 6.2.1.3
   AMP + hexacosanoyl-CoA + PPi <=> ATP + cerotic acid + CoA  (cytosol)
   Genes: ACSL4 or ACSL3 or ACSL1 or ACSL5

44. Long-Chain-Fatty-Acid Coenzyme A Ligase, EC 6.2.1.3
   AMP + hexacosenoyl-CoA + PPi <=> ATP + CoA + ximenic acid  (cytosol)
   Genes: ACSL4 or ACSL3 or ACSL1 or ACSL5

45. HMR_0349, EC 6.2.1.3
   AMP + linolenoyl-CoA + PPi <=> ATP + CoA + linolenate  (cytosol)
   Genes: ACSL4 or ACSL3 or ACSL1 or ACSL5

46. HMR_0353, EC 6.2.1.3
   (6Z,9Z,12Z,15Z)-octadecatetraenoyl-CoA + AMP + PPi <=> ATP + CoA + stearidonic acid  (cytosol)
   Genes: ACSL4 or ACSL3 or ACSL1 or ACSL5

47. HMR_0357, EC 6.2.1.3
   (8Z,11Z,14Z,17Z)-eicosatetraenoyl-CoA + AMP + PPi <=> ATP + CoA + omega-3-arachidonic acid  (cytosol)
   Genes: ACSL4 or ACSL3 or ACSL1 or ACSL5

48. HMR_0361, EC 6.2.1.3
   (5Z,8Z,11Z,14Z,17Z)-eicosapentaenoyl-CoA + AMP + PPi <=> ATP + CoA + EPA  (cytosol)
   Genes: ACSL4 or ACSL3 or ACSL1 or ACSL5
   Evidence: PMID 10479480, 9784915

49. HMR_0365, EC 6.2.1.3
   (7Z,10Z,13Z,16Z,19Z)-docosapentaenoyl-CoA + AMP + PPi <=> ATP + CoA + DPA  (cytosol)
   Genes: ACSL4 or ACSL3 or ACSL1 or ACSL5

50. HMR_0369, EC 6.2.1.3
   (9Z,12Z,15Z,18Z,21Z)-TPA + ATP + CoA <=> (9Z,12Z,15Z,18Z,21Z)-tetracosapentaenoyl-CoA + AMP + PPi  (cytosol)
   Genes: ACSL4 or ACSL3 or ACSL1 or ACSL5

51. HMR_0373, EC 6.2.1.3
   (6Z,9Z,12Z,15Z,18Z,21Z)-THA + ATP + CoA <=> (6Z,9Z,12Z,15Z,18Z,21Z)-tetracosahexaenoyl-CoA + AMP + PPi  (cytosol)
   Genes: ACSL4 or ACSL3 or ACSL1 or ACSL5
   Evidence: PMID 9784915

52. HMR_0377, EC 6.2.1.3
   (4Z,7Z,10Z,13Z,16Z,19Z)-docosahexaenoyl-CoA + AMP + PPi <=> ATP + CoA + DHA  (cytosol)
   Genes: ACSL4 or ACSL3 or ACSL1 or ACSL5

53. Long-Chain-Fatty-Acid Coenzyme A Ligase, EC 6.2.1.3
   (11Z,14Z,17Z)-eicosatrienoic acid + ATP + CoA <=> (11Z,14Z,17Z)-eicosatrienoyl-CoA + AMP + PPi  (cytosol)
   Genes: ACSL4 or ACSL3 or ACSL1 or ACSL5

54. Long-Chain-Fatty-Acid Coenzyme A Ligase, EC 6.2.1.3
   13,16,19-docosatrienoic acid + ATP + CoA <=> 13,16,19-docosatrienoyl-CoA + AMP + PPi  (cytosol)
   Genes: ACSL4 or ACSL3 or ACSL1 or ACSL5

55. Long-Chain-Fatty-Acid Coenzyme A Ligase, EC 6.2.1.3
   10,13,16,19-docosatetraenoic acid + ATP + CoA <=> 10,13,16,19-docosatetraenoyl-CoA + AMP + PPi  (cytosol)
   Genes: ACSL4 or ACSL3 or ACSL1 or ACSL5

56. Long-Chain-Fatty-Acid Coenzyme A Ligase, EC 6.2.1.3
   12,15,18,21-tetracosatetraenoic acid + ATP + CoA <=> 12,15,18,21-tetracosatetraenoyl-CoA + AMP + PPi  (cytosol)
   Genes: ACSL4 or ACSL3 or ACSL1 or ACSL5

57. HMR_0397, EC 6.2.1.3
   AMP + linoleoyl-CoA + PPi <=> ATP + CoA + linoleate  (cytosol)
   Genes: ACSL4 or ACSL3 or ACSL1 or ACSL5
   Evidence: PMID 8584017

58. HMR_0401, EC 6.2.1.3
   AMP + gamma-linolenoyl-CoA + PPi <=> ATP + CoA + gamma-linolenate  (cytosol)
   Genes: ACSL4 or ACSL3 or ACSL1 or ACSL5
   Evidence: PMID 8584017

59. HMR_0405, EC 6.2.1.3
   AMP + dihomo-gamma-linolenoyl-CoA + PPi <=> ATP + CoA + dihomo-gamma-linolenate  (cytosol)
   Genes: ACSL4 or ACSL3 or ACSL1 or ACSL5

60. HMR_0409, EC 6.2.1.3
   AMP + arachidonyl-CoA + PPi <=> arachidonate + ATP + CoA  (cytosol)
   Genes: ACSL4 or ACSL3 or ACSL1 or ACSL5
   Evidence: PMID 8584017, 12525535, 11889465

61. HMR_0413, EC 6.2.1.3
   (7Z,10Z,13Z,16Z)-docosatetraenoyl-CoA + AMP + PPi <=> adrenic acid + ATP + CoA  (cytosol)
   Genes: ACSL4 or ACSL3 or ACSL1 or ACSL5

62. HMR_0417, EC 6.2.1.3
   (9Z,12Z,15Z,18Z)-TTA + ATP + CoA <=> (9Z,12Z,15Z,18Z)-tetracosatetraenoyl-CoA + AMP + PPi  (cytosol)
   Genes: ACSL4 or ACSL3 or ACSL1 or ACSL5

63. HMR_0421, EC 6.2.1.3
   (6Z,9Z,12Z,15Z,18Z)-TPA + ATP + CoA <=> (6Z,9Z,12Z,15Z,18Z)-tetracosapentaenoyl-CoA + AMP + PPi  (cytosol)
   Genes: ACSL4 or ACSL3 or ACSL1 or ACSL5
   Evidence: PMID 10479480, 9784915

64. HMR_0425, EC 6.2.1.3
   (4Z,7Z,10Z,13Z,16Z)-DPA + ATP + CoA <=> (4Z,7Z,10Z,13Z,16Z)-docosapentaenoyl-CoA + AMP + PPi  (cytosol)
   Genes: ACSL4 or ACSL3 or ACSL1 or ACSL5

65. Long-Chain-Fatty-Acid Coenzyme A Ligase, EC 6.2.1.3
   (11Z,14Z)-eicosadienoic acid + ATP + CoA <=> (11Z,14Z)-eicosadienoyl-CoA + AMP + PPi  (cytosol)
   Genes: ACSL4 or ACSL3 or ACSL1 or ACSL5

66. Long-Chain-Fatty-Acid Coenzyme A Ligase, EC 6.2.1.3
   (13Z,16Z)-docosadienoic acid + ATP + CoA <=> (13Z,16Z)-docosadienoyl-CoA + AMP + PPi  (cytosol)
   Genes: ACSL4 or ACSL3 or ACSL1 or ACSL5

67. Long-Chain-Fatty-Acid Coenzyme A Ligase, EC 6.2.1.3
   10,13,16-docosatrienoyl-CoA + AMP + PPi <=> 10,13,16-docosatriynoic acid + ATP + CoA  (cytosol)
   Genes: ACSL4 or ACSL3 or ACSL1 or ACSL5

Subsystem: Fatty acid activation (cytosolic)